895 (emmaatlls/git_repository_emma): Nucleotides
Organism: an organism or community that the file does not name
4 reactions and 3 genes.
The model file names no subsystems; reactions are grouped by the subsystem or pathway that their identifiers have in BiGG, VMH, KEGG or MetaCyc, so a group may be only a fragment of its pathway.

1. Adenylate kinase (d form)
   DAMP + DATP ⇌ 2 DADP  (cytosol)
   Genes: OKGECE_00870

2. Adenylate kinase
   CMP + CTP ⇌ 2 CDP  (cytosol)
   Genes: OKGECE_00870

3. Adenylate kinase
   CTP + DCMP ⇌ CDP + DCDP  (cytosol)
   Genes: OKGECE_00870

4. Sulfate adenylyltransferase, EC 2.7.7.4
   ATP + H+ + Sulfate → Adenosine 5'-phosphosulfate + Diphosphate  (cytosol)
   Genes: OKGECE_02935 or OKGECE_02936 or (OKGECE_02935 and OKGECE_02936)